A KEGG organism pathway
Organism: Helicobacter pylori 51 (Prokaryotes > Bacteria > Campylobacterota > Helicobacter)
Derived from the reference map by orthology, which does not show that the pathway is active here.

Reactions
* UDP-alpha-D-galactose <=> UDP-glucose. UDP-glucose <=> UDP-alpha-D-galactose (R00291, EC 5.1.3.2). Catalysed by UDP-glucose 4-epimerase: galE (KHP_0995).
* alpha-D-Glucose <=> alpha-D-Glucose 6-phosphate. ATP + alpha-D-Glucose <=> ADP + alpha-D-Glucose 6-phosphate (R01786, EC 2.7.1.2). Catalysed by glucokinase: glk (KHP_1003).
* D-Glucose 1-phosphate <=> UDP-glucose. UTP + D-Glucose 1-phosphate <=> Diphosphate + UDP-glucose (R00289, EC 2.7.7.9). Catalysed by UTP--glucose-1-phosphate uridylyltransferase: galU (KHP_0675).
* D-Glucose 1-phosphate <=> alpha-D-Glucose 6-phosphate (R00959, EC 5.4.2.2). Catalysed by phosphomannomutase / phosphoglucomutase: manB (KHP_1171).

This pathway is Galactose metabolism - Helicobacter pylori 51.
KEGG pathway hpd00052
Class: Metabolism > Carbohydrate metabolism
